Monobactam biosynthesis, Lysine biosynthesis in an organism or community that the file does not name
Subsystem of Automatically generated from KEGG database (eljungqvist/eciGEL), a genome-scale metabolic model of an organism or community that the file does not name. It holds 5 reactions and 3 genes.

1. L-aspartate-4-semialdehyde hydro-lyase [adding pyruvate and cyclizing; (2S,4S)-4-hydroxy-2,3,4,5-tetrahydrodipicolinate-forming], EC 4.3.3.7
   Pyruvate + L-Aspartate 4-semialdehyde → H2O + H+ + (2S,4S)-4-Hydroxy-2,3,4,5-tetrahydrodipicolinate  (cytosol)
   Genes: IB49_16620
   Note: Included by getKEGGModelForOrganism (using HMMs)

2. 2,3,4,5-tetrahydrodipicolinate:NADP+ 4-oxidoreductase (reversible), EC 1.17.1.8
   NADPH + H+ + (2S,4S)-4-Hydroxy-2,3,4,5-tetrahydrodipicolinate → H2O + NADP+ + 2,3,4,5-Tetrahydrodipicolinate  (cytosol)
   Genes: IB49_02690
   Note: Included by getKEGGModelForOrganism (using HMMs)

3. 2,3,4,5-tetrahydrodipicolinate:NADP+ 4-oxidoreductase, EC 1.17.1.8
   H2O + NADP+ + 2,3,4,5-Tetrahydrodipicolinate → NADPH + H+ + (2S,4S)-4-Hydroxy-2,3,4,5-tetrahydrodipicolinate  (cytosol)
   Genes: IB49_02690
   Note: Included by getKEGGModelForOrganism (using HMMs)

4. Acetyl-CoA:L-2,3,4,5-tetrahydrodipicolinate N2-acetyltransferase, EC 2.3.1.89, 2.3.1.-
   H2O + Acetyl-CoA + 2,3,4,5-Tetrahydrodipicolinate → CoA + N-Acetyl-L-2-amino-6-oxopimelate  (cytosol)
   Genes: IB49_15520
   Note: Included by getKEGGModelForOrganism (using HMMs)

5. Acetyl-CoA:L-2,3,4,5-tetrahydrodipicolinate N2-acetyltransferase (reversible), EC 2.3.1.89, 2.3.1.-
   CoA + N-Acetyl-L-2-amino-6-oxopimelate → H2O + Acetyl-CoA + 2,3,4,5-Tetrahydrodipicolinate  (cytosol)
   Genes: IB49_15520
   Note: Included by getKEGGModelForOrganism (using HMMs)